Pathway: Nitrogen cycle - Salmonella enterica subsp. enterica serovar Heidelberg B182
KEGG pathway shb01310
Organism: Salmonella enterica subsp. enterica serovar Heidelberg B182 (Prokaryotes > Bacteria > Enterobacteria > Salmonella)
The steps and any description are KEGG's general ones. This genome's genes are matched to them by orthology.
Class: Pathway map

[Dissimilatory nitrate reduction, nitrate => ammonia (module M00530, complete in this genome)]
(1) Nitrate => Nitrite. Nitrite + Acceptor + H2O <=> Nitrate + Reduced acceptor (R00798, EC 1.7.99.-). Catalysed by nitrate reductase / nitrite oxidoreductase, alpha subunit: SU5_02190, SU5_02368; nitrate reductase / nitrite oxidoreductase, beta subunit: SU5_02192, SU5_02367; nitrate reductase gamma subunit: SU5_02194, SU5_02365; nitrate reductase (cytochrome): SU5_02855; nitrate reductase (cytochrome), electron transfer subunit: SU5_02852. Alternatively: Nitrate + Hydroquinone <=> Nitrite + Quinone + H2O (R09497, EC 1.7.5.1). Catalysed by nitrate reductase / nitrite oxidoreductase, alpha subunit: SU5_02190, SU5_02368; nitrate reductase / nitrite oxidoreductase, beta subunit: SU5_02192, SU5_02367; nitrate reductase gamma subunit: SU5_02194, SU5_02365. Alternatively: 2 Ferrocytochrome + Nitrate <=> 2 Ferricytochrome + Nitrite + H2O (R03071, EC 1.9.6.1). Catalysed by nitrate reductase (cytochrome): SU5_02855.
(2) Nitrite => Ammonia. Ammonia + 3 NAD+ + 2 H2O <=> Nitrite + 3 NADH + 3 H+ (R00787, EC 1.7.1.15). Catalysed by nitrite reductase (NADH) large subunit: SU5_03949; nitrite reductase (NADH) small subunit: SU5_03950. Alternatively: Ammonia + 2 H2O + 6 Ferricytochrome c <=> Nitrite + 6 Ferrocytochrome c + 6 H+ (R05712, EC 1.7.2.2). Catalysed by nitrite reductase (cytochrome c-552): SU5_0350.

[Modules complete in this genome]
Dissimilatory nitrate reduction, nitrate => ammonia (M00530)
